Pathway: Arginine and proline metabolism - Staphylococcus aureus subsp. aureus JKD6008 (MRSA/VISA)
KEGG pathway suk00330
Organism: Staphylococcus aureus subsp. aureus JKD6008 (MRSA/VISA) (Prokaryotes > Bacteria > Bacilli > Staphylococcus)
Derived from the reference map by orthology, which does not show that the pathway is active here.
Class: Metabolism > Amino acid metabolism

## Proline metabolism (module M00972, complete in this genome)
(1) L-Ornithine <=> L-Glutamate 5-semialdehyde. L-Ornithine + 2-Oxoglutarate <=> L-Glutamate 5-semialdehyde + L-Glutamate (R00667, EC 2.6.1.13). Catalysed by ornithine--oxo-acid transaminase: rocD1 (SAA6008_00163), rocD (SAA6008_00910).
(2) L-Glutamate 5-semialdehyde <=> (S)-1-Pyrroline-5-carboxylate. L-Glutamate 5-semialdehyde <=> (S)-1-Pyrroline-5-carboxylate + H2O (R03314). Non-enzymatic.
(3) (S)-1-Pyrroline-5-carboxylate <=> L-Proline. L-Proline + NAD+ <=> (S)-1-Pyrroline-5-carboxylate + NADH + H+ (R01248, EC 1.5.1.2). Catalysed by pyrroline-5-carboxylate reductase: proC (SAA6008_01472). Alternatively: L-Proline + NADP+ <=> (S)-1-Pyrroline-5-carboxylate + NADPH + H+ (R01251, EC 1.5.1.2). Catalysed by pyrroline-5-carboxylate reductase: proC.
(4) L-Proline => (S)-1-Pyrroline-5-carboxylate. L-Proline + Quinone <=> (S)-1-Pyrroline-5-carboxylate + Hydroquinone (R01253, EC 1.5.5.2). Catalysed by proline dehydrogenase: putA (SAA6008_01739).

## Further reactions
* N4-Acetylaminobutanal => 4-Acetamidobutanoate. N4-Acetylaminobutanal + NAD+ + H2O <=> 4-Acetamidobutanoate + NADH + H+ (R05050, EC 1.2.1.3). Catalysed by aldehyde dehydrogenase (NAD+): SAA6008_00145, aldA (SAA6008_02160).
* L-Glutamate 5-semialdehyde => L-Glutamate. L-Glutamate 5-semialdehyde + NADP+ + H2O <=> L-Glutamate + NADPH + H+ (R13148, EC 1.2.1.88). Catalysed by 1-pyrroline-5-carboxylate dehydrogenase: rocA (SAA6008_02593).
* L-Arginine => L-Ornithine. L-Arginine + H2O <=> L-Ornithine + Urea (R00551, EC 3.5.3.1). Catalysed by arginase: arg (SAA6008_02201).
* N(omega)-Hydroxyarginine => Nitric oxide. 2 N(omega)-Hydroxyarginine + Reduced flavodoxin + 2 Oxygen <=> 2 L-Citrulline + 2 Nitric oxide + Oxidized flavodoxin + 2 H2O (R11713, EC 1.14.14.47). Catalysed by nitric-oxide synthase, bacterial: SAA6008_01935.
* L-Arginine => N(omega)-Hydroxyarginine. 2 L-Arginine + 2 Reduced flavodoxin + 2 Oxygen <=> 2 N(omega)-Hydroxyarginine + 2 Oxidized flavodoxin + 2 H2O (R11712, EC 1.14.14.47). Catalysed by nitric-oxide synthase, bacterial: SAA6008_01935.
* 4-Aminobutyraldehyde => 4-Aminobutanoate. 4-Aminobutyraldehyde + NADP+ + H2O <=> 4-Aminobutanoate + NADPH + H+ (R01986, EC 1.2.1.3). Catalysed by aldehyde dehydrogenase (NAD+): SAA6008_00145, aldA.
* 4-Aminobutyraldehyde => 4-Aminobutanoate. 4-Aminobutyraldehyde + NAD+ + H2O <=> 4-Aminobutanoate + NADH + H+ (R02549, EC 1.2.1.3). Catalysed by aldehyde dehydrogenase (NAD+): SAA6008_00145, aldA.
* L-Glutamate 5-semialdehyde => L-Glutamate. L-Glutamate 5-semialdehyde + NAD+ + H2O <=> L-Glutamate + NADH + H+ (R00245, EC 1.2.1.88). Catalysed by 1-pyrroline-5-carboxylate dehydrogenase: rocA.
* (S)-1-Pyrroline-5-carboxylate => L-Glutamate. (S)-1-Pyrroline-5-carboxylate + NAD+ + 2 H2O <=> L-Glutamate + NADH + H+ (R00707, EC 1.2.1.88). Catalysed by 1-pyrroline-5-carboxylate dehydrogenase: rocA.
* L-1-Pyrroline-3-hydroxy-5-carboxylate => Hydroxyproline. Hydroxyproline + NAD+ <=> L-1-Pyrroline-3-hydroxy-5-carboxylate + NADH + H+ (R03291, EC 1.5.1.2). Catalysed by pyrroline-5-carboxylate reductase: proC.
* L-1-Pyrroline-3-hydroxy-5-carboxylate => Hydroxyproline. Hydroxyproline + NADP+ <=> L-1-Pyrroline-3-hydroxy-5-carboxylate + NADPH + H+ (R03293, EC 1.5.1.2). Catalysed by pyrroline-5-carboxylate reductase: proC.
* L-4-Hydroxyglutamate semialdehyde => L-erythro-4-Hydroxyglutamate. L-erythro-4-Hydroxyglutamate + NADH + H+ <=> L-4-Hydroxyglutamate semialdehyde + NAD+ + H2O (R05051, EC 1.2.1.88). Catalysed by 1-pyrroline-5-carboxylate dehydrogenase: rocA.
* L-erythro-4-Hydroxyglutamate => (4R)-4-Hydroxy-2-oxoglutarate. D-Aspartate + (4R)-4-Hydroxy-2-oxoglutarate <=> Oxaloacetate + L-erythro-4-Hydroxyglutamate (R05053, EC 2.6.1.21). Catalysed by D-alanine transaminase: dat (SAA6008_01722).
* L-1-Pyrroline-3-hydroxy-5-carboxylate => L-erythro-4-Hydroxyglutamate. L-1-Pyrroline-3-hydroxy-5-carboxylate + NAD+ + 2 H2O <=> L-erythro-4-Hydroxyglutamate + NADH + H+ (R04444, EC 1.2.1.88). Catalysed by 1-pyrroline-5-carboxylate dehydrogenase: rocA.
* L-1-Pyrroline-3-hydroxy-5-carboxylate => L-erythro-4-Hydroxyglutamate. L-1-Pyrroline-3-hydroxy-5-carboxylate + NADP+ + 2 H2O <=> L-erythro-4-Hydroxyglutamate + NADPH + H+ (R04445, EC 1.2.1.88). Catalysed by 1-pyrroline-5-carboxylate dehydrogenase: rocA.

## Modules complete in this genome
* Proline degradation, proline => glutamate (M00970)
* Proline metabolism (M00972)
